Fatty Acid Degradation in Bacillus cereus ATCC 14579
Subsystem of KBase model GCF_000007825.1, a genome-scale metabolic model of Bacillus cereus ATCC 14579. It holds 3 reactions and 6 genes.
The model file names no subsystems; reactions are grouped by the subsystem or pathway that their identifiers have in BiGG, VMH, KEGG or MetaCyc, so a group may be only a fragment of its pathway.

1. (S)-3-Hydroxybutanoyl-CoA:NAD+ oxidoreductase, EC 1.1.1.211, 1.1.1.35
   NAD + (S)-3-Hydroxybutyryl-CoA <-> NADH + H+ + Acetoacetyl-CoA  (cytosol)
   Genes: BC5004

2. Acetyl-CoA:acetyl-CoA C-acetyltransferase, EC 2.3.1.9
   2 Acetyl-CoA <-> CoA + Acetoacetyl-CoA  (cytosol)
   Genes: BC5344 or (BC4023 and BC3627 and BC5003) or (BC3627 and BC5003 and BC4023)

3. (S)-3-Hydroxybutanoyl-CoA hydro-lyase, EC 4.2.1.-, 4.2.1.17, 4.2.1.55
   (S)-3-Hydroxybutyryl-CoA <-> H2O + Crotonyl-CoA  (cytosol)
   Genes: BC4524